Path2Models BMID000000142819: Phenylalanine metabolism
Organism: Ornithobacterium rhinotracheale (strain ATCC 51463 / DSM 15997 / CCUG 23171 / LMG 9086)
4 reactions and 2 genes.
The model assigns no subsystems; reactions are grouped by the KEGG pathway of their KEGG reaction, so a group may be only a fragment of its pathway. Arrows are two-way because the pipeline did not curate directions.

1. L-Phenylalanine:2-oxoglutarate aminotransferase (MNXR32168_i), EC 2.6.1.1, 2.6.1.24, 2.6.1.42, 2.6.1.5, 2.6.1.57, 2.6.1.58, 2.6.1.60, 2.6.1.7, 2.6.1.9
   2-oxoglutarate + L-phenylalanine ⇌ keto-phenylpyruvate + L-glutamate  (intracellular)
   Genes: ORNRH_RS03860 or ORNRH_RS06720

2. L-phenylalanine:NAD+ oxidoreductase (deaminating) (MNXR7121_i), EC 1.4.1.20, 1.4.1.9
   H2O + NAD(+) + L-phenylalanine ⇌ H(+) + NADH(2-) + NH4(+) + keto-phenylpyruvate  (intracellular)
   Genes: ORNRH_RS03860 or ORNRH_RS06720

3. L-Phenylalanine:oxygen oxidoreductase (deaminating) (MNXR10200_i), EC 1.4.3.2
   H2O + dioxygen + L-phenylalanine ⇌ NH4(+) + keto-phenylpyruvate + hydrogen peroxide  (intracellular)
   Genes: ORNRH_RS03860 or ORNRH_RS06720

4. L-phenylalanine:pyruvate aminotransferase (MNXR8072_i), EC 2.6.1.58
   pyruvate + L-phenylalanine ⇌ keto-phenylpyruvate + L-alanine zwitterion  (intracellular)
   Genes: ORNRH_RS03860 or ORNRH_RS06720

Genes: ORNRH_RS03860, ORNRH_RS06720